One subsystem of Staphylococcus aureus subsp. aureus N315 SEED model (ModelSEED/ProjectNotebooks), a genome-scale metabolic model of Staphylococcus aureus subsp. aureus N315: 4 reactions and 5 genes.
The model file names no subsystems; reactions are grouped by the subsystem or pathway that their identifiers have in BiGG, VMH, KEGG or MetaCyc, so a group may be only a fragment of its pathway.

1. methanol:NAD+ oxidoreductase, EC 1.1.1.244
   NAD + Methanol <=> NADH + Formaldehyde + H+  (cytosol)
   Genes: peg.1210

2. D-Fructose-1,6-bisphosphate D-glyceraldehyde-3-phosphate-lyase, EC 4.1.2.13
   D-fructose-1,6-bisphosphate <=> Glycerone-phosphate + Glyceraldehyde3-phosphate  (cytosol)
   Genes: (peg.2486) or (peg.1994)

3. D-Fructose-1,6-bisphosphate 1-phosphohydrolase, EC 3.1.3.11
   H2O + D-fructose-1,6-bisphosphate => Phosphate + H+ + D-fructose-6-phosphate  (cytosol)
   Genes: peg.2389

4. ATP:D-fructose-6-phosphate 1-phosphotransferase, EC 2.7.1.11
   ATP + D-fructose-6-phosphate => ADP + D-fructose-1,6-bisphosphate  (cytosol)
   Genes: peg.1571

Genes: peg.1210, peg.2486, peg.1994, peg.2389, peg.1571

Subsystem: Methane metabolism